Organism: Homo sapiens
Category: Metabolic

Description
A triglyceride (TG, triacylglycerol, TAG, or triacylglyceride) is an ester derived from glycerol and three fatty acids. Triglycerides are the main constituents of body fat in humans and other animals, as well as vegetable fat. They are also present in the blood to enable the bidirectional transference of adipose fat and blood glucose from the liver, and are a major component of human skin oils. (Wikipedia) De novo biosynthesis of triglycerides is also known as the phosphatidic acid pathway, and it is mainly associated with the liver and adipose tissue. All membrane-localized enzymes are coloured dark green in the image. First, dihydroxyacetone phosphate (or glycerone phosphate) from glycolysis is used by the cytosolic enzyme glycerol-3-phosphate dehydrogenase [NAD(+)] to synthesize sn-glycerol 3-phosphate. Second, the mitochondrial outer membrane enzyme glycerol-3-phosphate acyltransferase esterifies an acyl-group to the sn-1 position of sn-glycerol 3-phosphate to form 1-acyl-sn-glycerol 3-phosphate (lysophosphatidic acid or LPA). The next three steps are localized to the endoplasmic reticulum membrane. The enzyme 1-acyl-sn-glycerol-3-phosphate acyltransferase converts LPA into phosphatidic acid (1,2-diacyl-sn-glycerol 3-phosphate) by esterifying an acyl-group to the sn-2 position of the glycerol backbone. Next, magnesium-dependent phosphatidate phosphatase catalyzes the conversion of phosphatidic acid into diacylglycerol. Last, the enzyme diacylglycerol O-acyltransferase synthesizes triacylglycerol from diacylglycerol and a fatty acyl-CoA.

Steps
1. NADH + Dihydroxyacetone phosphate + Hydrogen Ion => NAD + Glycerol 3-phosphate; catalysed by Glycerol-3-phosphate dehydrogenase [NAD(+)], cytoplasmic (GPD1)
2. Pentadecanoyl-CoA + Glycerol 3-phosphate => Coenzyme A + LPA(15:0/0:0); catalysed by Glycerol-3-phosphate acyltransferase 1, mitochondrial (GPAM)
3. LPA(15:0/0:0) + Eicosadienoyl-CoA => Coenzyme A + PA(15:0/20:2(11Z,14Z)); catalysed by 1-acyl-sn-glycerol-3-phosphate acyltransferase alpha (AGPAT1)
4. Water + PA(15:0/20:2(11Z,14Z)) => DG(15:0/20:2(11Z,14Z)/0:0) + Phosphate; catalysed by Phosphatidate phosphatase LPIN1 (LPIN1)
5. Nervonoyl-CoA + DG(15:0/20:2(11Z,14Z)/0:0) => Coenzyme A + TG(15:0/20:2(11Z,14Z)/24:1(15Z)); catalysed by Diacylglycerol O-acyltransferase 1 (DGAT1)

Linked pathways
Glycolysis via Dihydroxyacetone phosphate

Proteins
Glycerol-3-phosphate acyltransferase 1, mitochondrial (GPAM, Q9HCL2); Glycerol-3-phosphate dehydrogenase [NAD(+)], cytoplasmic (GPD1, P21695); 1-acyl-sn-glycerol-3-phosphate acyltransferase alpha (AGPAT1, Q99943); Diacylglycerol O-acyltransferase 1 (DGAT1, O75907); Phosphatidate phosphatase LPIN1 (LPIN1, Q14693)

Metabolites
Coenzyme A; DG(15:0/20:2(11Z,14Z)/0:0); Dihydroxyacetone phosphate; Eicosadienoyl-CoA; Glycerol 3-phosphate; Hydrogen Ion; LPA(15:0/0:0); NAD; NADH; Nervonoyl-CoA; PA(15:0/20:2(11Z,14Z)); Pentadecanoyl-CoA; Phosphate; TG(15:0/20:2(11Z,14Z)/24:1(15Z)); Water

References
PMID 18238778, PMID 21873652, PMID 16214399, PMID 8944226, PMID 24549054, PMID 7772607, PMID 14702039, PMID 17974005

Pathway: De Novo Triacylglycerol Biosynthesis TG(15:0/20:2(11Z,14Z)/24:1(15Z)) (SMP0032674, PW033574)